Xenobiotics metabolism in Streptococcus agalactiae FSL S3 222
Subsystem of AGORA2 Streptococcus agalactiae FSL S3 222, a genome-scale metabolic model of Streptococcus agalactiae FSL S3 222, version 2.01. It holds 26 reactions and 20 genes.

- Aldophosphamide + H+ + NADH ⇌ Alcophosphamide + NAD+ in the cytosol. alcophosphamide:NAD+ oxidoreductase, encoded by WP_001200715.1 or SAG0020_RS0108865 or SAG0020_RS0108870.
- H2O + NAD+ + o-Formylbenzoic acid ⇌ 2 H+ + NADH + Phthalate in the cytosol. 2-carboxybenzaldehyde dehydrogenase, encoded by WP_000542446.1 or SAG0020_RS0110130.
- cis-3-Chloro-2-propene-1-ol + NAD+ ⇌ cis-3-Chloroallyl aldehyde + H+ + NADH in the cytosol. cis-3-Chloro-2-propene-1-ol:NAD+ oxidoreductase, encoded by SAG0020_RS0108870 or WP_001200715.1 or SAG0020_RS0108865.
- Cyclopropylmelamine + H2O + H+ ⇌ N-Cyclopropylammeline + Ammonium in the cytosol. Cyromazine hydrolase, encoded by SAG0020_RS0106705.
- N-Cyclopropylammeline + H2O + H+ ⇌ N-Cyclopropylammelide + Ammonium in the cytosol. N-Cyclopropylammeline Hydrolase, encoded by SAG0020_RS0106705.
- N-Cyclopropylammelide + H2O + H+ ⇌ Cyanuric acid + Cyclopropylamine in the cytosol. N-Cyclopropylammelide Hydrolase, encoded by SAG0020_RS0106705.
- Dichloromethane + H2O ⇌ 2 Hydrochloric Acid + formaldehyde in the cytosol. Dichloromethane chloride-lyase (chloride-hydrolysing), encoded by WP_000149077.1 or SAG0020_RS0108560.
- formaldehyde + Mycothiol + NAD+ ⇌ H+ + NADH + S-Formylmycothiol in the cytosol. formaldehyde:NAD+ oxidoreductase (mycothiol-formylating), encoded by SAG0020_RS0110130 or WP_000542446.1.
- 5-Deoxy-5-fluorocytidine + H2O + H+ ⇌ 5-Deoxy-5-fluorouridine + Ammonium in the cytosol. 5-deoxy-5-fluorocytidine aminohydrolase, encoded by SAG0020_RS0107290.
- N-Formimino-L-aspartate ⇌ H2O + Imidazolone acetate in the cytosol. N-Formimino-L-aspartate hydroxylase, encoded by SAG0020_RS0104435.
- 5-Fluorouracil + H+ + 5-Phospho-alpha-D-ribose 1-diphosphate ⇌ 5-Fluorouridine monophosphate + Diphosphate in the cytosol. 5-fluorouridine monophosphate:diphosphate phospho-alpha-D-ribosyl-transferase, encoded by SAG0020_RS0108715 or WP_000220676.1.
- epsilon-Caprolactam + H2O ⇌ 6-Aminohexanoate in the cytosol. 2-Hydroxy-cyclohexan-1-one amidohydrolase, encoded by SAG0020_RS0104435.
- Chloral Hydrate + H+ + NADH → Trichloroethanol + H2O + NAD+ in the cytosol. Trichloroethanol:NAD+ Oxidoreductase (EC 1.1.1.1), encoded by SAG0020_RS0108865 or WP_001200715.1 or SAG0020_RS0108870.
- 2-Hydroxy-4-hydroxymethyl-benzaldehyde + H2O + NAD+ ⇌ 4-Hydroxymethylsalicylate + 2 H+ + NADH in the cytosol. 4-Hydroxymethylsalicylaldehyde: NAD+ Oxidoreductase, encoded by WP_000542446.1 or SAG0020_RS0110130.
- 1-Hydroxy-2-naphthaldehyde + H2O + NAD+ ⇌ 1-Hydroxy-2-naphthoate + 2 H+ + NADH in the cytosol. 1-Hydroxy-2-naphthaldehyde: NAD+ Oxidoreductase, encoded by WP_000542446.1 or SAG0020_RS0110130.
- 4-Hydroxy-5-phenyltetrahydro-1,3-oxazin-2-one + NAD+ ⇌ 5-Phenyl-1,3-oxazinane-2,4-dione + H+ + NADH in the cytosol. 4-hydroxy-5-phenyltetrahydro-1,3-oxazin-2-one:NAD+ oxidoreductase, encoded by SAG0020_RS0108870 or SAG0020_RS0108865 or WP_001200715.1.
- ATP + Deoxy-5-methylcytidylate ⇌ 5-Methyldeoxycytidine diphosphate + ADP in the cytosol. ATP:5-methyldeoxycytidine-5-phosphate phosphotransferase, encoded by pyrH [WP_000433491.1].
- H2O + 2-Hydroxy-3-methylbenzaldehyde + NAD+ ⇌ 3-Methylsalicylate + 2 H+ + NADH in the cytosol. 3-Methylsalicylaldehyde: NAD+ Oxidoreductase, encoded by WP_000542446.1 or SAG0020_RS0110130.
- 1-Naphthaldehyde + H2O + NAD+ ⇌ alpha-Naphthoic acid + 2 H+ + NADH in the cytosol. 1-Naphthaldehyde: NAD+ Oxidoreductase, encoded by WP_000542446.1 or SAG0020_RS0110130.
- 2-Naphthaldehyde + H2O + NAD+ ⇌ beta-Naphthoic acid + 2 H+ + NADH in the cytosol. 2-Naphthaldehyde: NAD+ Oxidoreductase, encoded by WP_000542446.1 or SAG0020_RS0110130.
- 2-Phenyl-1,3-propanediol monocarbamate + NAD+ ⇌ 3-Carbamoyl-2-phenylpropionaldehyde + H+ + NADH in the cytosol. 2-phenyl-1,3-propanediol monocarbamate:NAD+ oxidoreductase, encoded by SAG0020_RS0108870 or WP_001200715.1 or SAG0020_RS0108865.
- ATP + Streptomycin ⇌ ADP + Streptomycin 6-phosphate in the cytosol. ATP:streptomycin 6-phosphotransferase, encoded by SAG0020_RS0111095 or WP_000909521.1.
- H2O + Triacetate lactone ⇌ Triacetate in the cytosol. Triacetolactone lactonohydrolase, encoded by SAG0020_RS0108790.
- NAD+ + trans-3-Chloro-2-propene-1-ol ⇌ H+ + NADH + trans-3-Chloroallyl aldehyde in the cytosol. trans-3-Chloro-2-propene-1-ol:NAD+ oxidoreductase, encoded by SAG0020_RS0108870 or SAG0020_RS0108865 or WP_001200715.1.
- 6-Thioinosine 5-monophosphate + H2O + NAD+ ⇌ 6-Thioxanthine 5-monophosphate + H+ + NADH in the cytosol. 6-thioinosine 5-monophosphate:NAD+ oxidoreductase, encoded by guaB [WP_000073440.1].
- ATP + Viomycin ⇌ ADP + H+ + O-Phosphoviomycin in the cytosol. ATP:viomycin O-phosphotransferase, encoded by WP_000833759.1 or SAG0020_RS0103470 or WP_000744288.1.

Genes: WP_001200715.1, SAG0020_RS0108865, SAG0020_RS0108870, WP_000542446.1, SAG0020_RS0110130, SAG0020_RS0106705, WP_000149077.1, SAG0020_RS0108560, SAG0020_RS0107290, SAG0020_RS0104435, SAG0020_RS0108715, WP_000220676.1, pyrH, SAG0020_RS0111095, WP_000909521.1, SAG0020_RS0108790, guaB, WP_000833759.1, SAG0020_RS0103470, WP_000744288.1